One subsystem of SRR9275163.asm1 (Gibbons-Lab/2021_microbiome_course_data), a genome-scale metabolic model of an organism or community that the file does not name: 28 reactions and 32 genes.
The model file names no subsystems; reactions are grouped by the subsystem or pathway that their identifiers have in BiGG, VMH, KEGG or MetaCyc, so a group may be only a fragment of its pathway.

1. Adenylosuccinate synthase, EC 6.3.4.4
   L-Aspartate + GTP + IMP → N6-(1,2-Dicarboxyethyl)-AMP + GDP + 2 H+ + Phosphate  (cytosol)
   Genes: k141_51_112
   Rhea 15753, 15754; KEGG R01135; MetaNetX MNXR95495

2. Adenylsuccinate lyase, EC 4.3.2.2
   N6-(1,2-Dicarboxyethyl)-AMP ⇌ AMP + Fumarate  (cytosol)
   Genes: k141_54_13 or k141_57_143
   Rhea 16853, 16854; KEGG R01083; MetaNetX MNXR95493

3. Adenylosuccinate lyase, EC 4.3.2.2
   (S)-2-[5-Amino-1-(5-phospho-D-ribosyl)imidazole-4-carboxamido]succinate ⇌ 5-Amino-1-(5-Phospho-D-ribosyl)imidazole-4-carboxamide + Fumarate  (cytosol)
   Genes: k141_54_13 or k141_57_143
   Rhea 23920, 23921; KEGG R04559; MetaNetX MNXR108966

4. Phosphoribosylaminoimidazolecarboxamide formyltransferase, EC 2.1.2.3
   10-Formyltetrahydrofolate + 5-Amino-1-(5-Phospho-D-ribosyl)imidazole-4-carboxamide ⇌ 5-Formamido-1-(5-phospho-D-ribosyl)imidazole-4-carboxamide + 5,6,7,8-Tetrahydrofolate  (cytosol)
   Genes: k141_31_68
   Rhea 22192, 22193; KEGG R04560; MetaNetX MNXR95639

5. IMP cyclohydrolase, EC 2.1.2.3, 3.5.4.10
   H2O + IMP ⇌ 5-Formamido-1-(5-phospho-D-ribosyl)imidazole-4-carboxamide  (cytosol)
   Genes: k141_31_68
   Rhea 18445, 18446; KEGG R01127; MetaNetX MNXR100783

6. Phosphoribosylglycinamide formyltransferase, EC 2.1.2.2
   10-Formyltetrahydrofolate + N1-(5-Phospho-D-ribosyl)glycinamide ⇌ N2-Formyl-N1-(5-phospho-D-ribosyl)glycinamide + H+ + 5,6,7,8-Tetrahydrofolate  (cytosol)
   Genes: k141_58_49 or k141_58_69
   Rhea 15053, 15054; KEGG R04325; MetaNetX MNXR99623

7. Phosphoribosylformylglycinamidine synthase, EC 6.3.5.3
   ATP + N2-Formyl-N1-(5-phospho-D-ribosyl)glycinamide + L-Glutamine + H2O → ADP + 2-(Formamido)-N1-(5-phospho-D-ribosyl)acetamidine + L-Glutamate + 2 H+ + Phosphate  (cytosol)
   Genes: k141_58_67
   Rhea 17129, 17130; MetaNetX MNXR138721

8. Phosphoribosylaminoimidazole synthase, EC 6.3.3.1
   ATP + 2-(Formamido)-N1-(5-phospho-D-ribosyl)acetamidine → ADP + 5-amino-1-(5-phospho-D-ribosyl)imidazole + H+ + Phosphate  (cytosol)
   Genes: k141_58_49 or k141_58_50
   Rhea 23032, 23033; MetaNetX MNXR138720

9. Phosphoribosylaminoimidazole carboxylase, EC 6.3.4.18
   5-amino-1-(5-phospho-D-ribosyl)imidazole + ATP + Bicarbonate → 5-phosphoribosyl-5-carboxyaminoimidazole + ADP + H+ + Phosphate  (cytosol)
   Genes: k141_58_42 or k141_58_43
   Rhea 19317, 19318; MetaNetX MNXR95644

10. Phosphoribosylaminoimidazole carboxylase (mutase rxn), EC 5.4.99.18
   5-amino-1-(5-phospho-D-ribosyl)imidazole-4-carboxylate ⇌ 5-phosphoribosyl-5-carboxyaminoimidazole  (cytosol)
   Genes: k141_58_42
   Rhea 13193, 13194; KEGG R07405; MetaNetX MNXR95645

11. Fumarate dependent DHORD, EC 1.3.98.1
   (S)-Dihydroorotate + Fumarate → Orotate + Succinate  (cytosol)
   Genes: k141_13_11
   Rhea 30059, 30060; KEGG R01867; MetaNetX MNXR97425

12. Orotate phosphoribosyltransferase, EC 2.4.2.10
   Orotidine 5'-phosphate + Diphosphate ⇌ Orotate + 5-Phospho-alpha-D-ribose 1-diphosphate  (cytosol)
   Genes: k141_31_64 or k141_50_11
   Rhea 10380, 10381; KEGG R01870; MetaNetX MNXR102231

13. Glutamine phosphoribosyldiphosphate amidotransferase, EC 2.4.2.14
   L-Glutamine + H2O + 5-Phospho-alpha-D-ribose 1-diphosphate → L-Glutamate + Diphosphate + 5-Phospho-beta-D-ribosylamine  (cytosol)
   Genes: k141_58_51
   Rhea 14905, 14906; KEGG R01072; MetaNetX MNXR100287

14. Phosphoribosylglycinamide synthase, EC 6.3.4.13
   ATP + Glycine + 5-Phospho-beta-D-ribosylamine ⇌ ADP + N1-(5-Phospho-D-ribosyl)glycinamide + H+ + Phosphate  (cytosol)
   Genes: k141_58_49
   KEGG R04144; MetaNetX MNXR103139

15. GAR transformylase-T, EC 2.1.2.-
   ATP + Formate + N1-(5-Phospho-D-ribosyl)glycinamide → ADP + N2-Formyl-N1-(5-phospho-D-ribosyl)glycinamide + H+ + Phosphate  (cytosol)
   Genes: k141_58_69
   Rhea 24829, 24830; KEGG R06974; MetaNetX MNXR100042

16. Aspartate carbamoyltransferase, EC 2.1.3.2
   L-Aspartate + Carbamoyl phosphate → N-Carbamoyl-L-aspartate + H+ + Phosphate  (cytosol)
   Genes: k141_50_5 or k141_57_62 or (k141_50_5 and k141_50_6)
   Rhea 20013, 20014; KEGG R01397; MetaNetX MNXR96080

17. Dihydroorotase, EC 3.5.2.3
   (S)-Dihydroorotate + H2O ⇌ N-Carbamoyl-L-aspartate + H+  (cytosol)
   Genes: k141_50_5 or k141_50_7
   Rhea 24296, 24297; KEGG R01993; MetaNetX MNXR97428

18. CTP synthase (glutamine), EC 6.3.4.2
   ATP + L-Glutamine + H2O + UTP → ADP + CTP + L-Glutamate + 2 H+ + Phosphate  (cytosol)
   Genes: k141_8_71
   Rhea 26426, 26427; KEGG R00573; MetaNetX MNXR96945

19. Dihydoorotic acid dehydrogenase (quinone8)
   (S)-Dihydroorotate + Ubiquinone-8 → Orotate + Ubiquinol-8  (cytosol)
   Genes: k141_13_11 or k141_50_10
   Rhea 28687, 28688; MetaNetX MNXR97418

20. Dihydroorotic acid (menaquinone-8)
   (S)-Dihydroorotate + Menaquinone 8 → Menaquinol 8 + Orotate  (cytosol)
   Genes: k141_13_11 or k141_50_10 or (k141_50_10 and k141_50_9)
   Rhea 29199, 29200; MetaNetX MNXR97421

21. Dihydoorotic acid dehydrogenase  irreversible, EC 1.3.99.11
   (S)-Dihydroorotate + O2 → Hydrogen peroxide + Orotate  (cytosol)
   Genes: k141_50_10 and k141_50_9
   Rhea 15441, 15442; MetaNetX MNXR97426

22. IMP dehydrogenase, EC 1.1.1.205
   H2O + IMP + NAD+ → H+ + NADH + Xanthosine 5'-phosphate  (cytosol)
   Genes: k141_44_47 or k141_57_227 or (k141_44_47 and k141_57_227)
   Rhea 11708, 11709; KEGG R01130; MetaNetX MNXR100830

23. GMP synthase, EC 6.3.5.2
   ATP + Ammonium + Xanthosine 5'-phosphate → AMP + GMP + 2 H+ + Diphosphate  (cytosol)
   Genes: k141_28_4 or k141_47_45
   Rhea 18301, 18302; KEGG R01230; MetaNetX MNXR100383

24. Guanylate kinase  GMPdATP, EC 2.7.4.8
   DATP + GMP ⇌ DADP + GDP  (cytosol)
   Genes: k141_57_60
   MetaNetX MNXR100145

25. GMP synthase, EC 6.3.5.2
   ATP + L-Glutamine + H2O + Xanthosine 5'-phosphate → AMP + L-Glutamate + GMP + 2 H+ + Diphosphate  (cytosol)
   Genes: k141_28_4 or k141_47_45
   Rhea 11680, 11681; KEGG R01231; MetaNetX MNXR100384

26. Orotidine-5'-phosphate decarboxylase, EC 4.1.1.23
   H+ + Orotidine 5'-phosphate → CO2 + UMP  (cytosol)
   Genes: k141_50_11 or k141_50_8
   Rhea 11596, 11597; KEGG R00965; MetaNetX MNXR102190

27. Phosphoribosylaminoimidazolesuccinocarboxamide synthase, EC 6.3.2.6
   5-amino-1-(5-phospho-D-ribosyl)imidazole-4-carboxylate + L-Aspartate + ATP → (S)-2-[5-Amino-1-(5-phospho-D-ribosyl)imidazole-4-carboxamido]succinate + ADP + H+ + Phosphate  (cytosol)
   Genes: k141_58_68
   Rhea 22628, 22629; KEGG R04591; MetaNetX MNXR108987

28. YUMP synthetase
   Alpha-D-Ribose 5-phosphate + Uracil ⇌ H2O + Pseudouridine 5 phosphate  (cytosol)
   Genes: k141_23_86 or k141_31_71 or k141_36_6 or (k141_31_71 and k141_57_8)
   MetaNetX MNXR103310

Genes: k141_54_13, k141_57_143, k141_51_112, k141_31_68, k141_58_42, k141_58_43, k141_50_5, k141_57_62, k141_50_6, k141_8_71, k141_13_11, k141_50_10, k141_50_9, k141_50_7, k141_58_49, k141_58_69, k141_57_60, k141_58_51, k141_28_4, k141_47_45, k141_44_47, k141_57_227, k141_50_11, k141_50_8, k141_31_64, k141_58_50, k141_58_68, k141_58_67, k141_23_86, k141_31_71, k141_36_6, k141_57_8

Subsystem: Purine and Pyrimidine Biosynthesis